One subsystem of Lactobacillus rhamnosus strain 769_LRHA (Tjmoutinho/Lactobacillus), a genome-scale metabolic model of Lacticaseibacillus rhamnosus: 3 reactions and 1 gene.
The model file names no subsystems; reactions are grouped by the subsystem or pathway that their identifiers have in BiGG, VMH, KEGG or MetaCyc, so a group may be only a fragment of its pathway.

1. rxn07875, EC 1.2.1.-, 1.2.1.86
   H2O + NAD + Geranial <=> NADH + 2 H+ + Geranic acid  (cytosol)
   Genes: 47715__SBML_DOToSBML_DOT__peg_._680

2. rxn07876, EC 1.2.1.-
   H2O + NAD + (R)-(+)-Citronellal <=> NADH + 2 H+ + Citronellate  (cytosol)
   Genes: 47715__SBML_DOToSBML_DOT__peg_._680

3. rxn07885, EC 1.2.1.-
   H2O + NAD + (S)-(-)-Citronellal <=> NADH + 2 H+ + Citronellate  (cytosol)
   Genes: 47715__SBML_DOToSBML_DOT__peg_._680

Subsystem: Geraniol degradation